AGORA2 Staphylococcus aureus subsp aureus JKD6159: Naphthalene degradation
Organism: Staphylococcus aureus subsp aureus JKD6159
3 reactions and 1 gene.

reaction | equation | compartment | EC | gene rule | PMID
salicylate,NADH:oxygen oxidoreductase | 4-Hydroxymethylsalicylate + 2 H+ + NADH + O2 → 4-Hydroxymethylcatechol + CO2 + H2O + NAD+ | cytosol | 1.14.13.1 | SAA6159_RS11955 | -
salicylate,NADH:oxygen oxidoreductase | 2 H+ + m-Cresotic acid + NADH + O2 → 4-Methylcatechol + CO2 + H2O + NAD+ | cytosol | 1.14.13.1 | SAA6159_RS11955 | -
salicylate,NADH:oxygen oxidoreductase | 3-Methylsalicylate + 2 H+ + NADH + O2 → 3-Methylcatechol + CO2 + H2O + NAD+ | cytosol | 1.14.13.1 | SAA6159_RS11955 | -